One subsystem of AGORA2 Helicobacter pylori GAMchJs136i, a genome-scale metabolic model of Helicobacter pylori GAMchJs136i, version 2.01: 8 reactions and 6 genes.
Reactions are grouped by the subsystem they have in other AGORA2 strains.

1. (5-Glutamyl)-peptide:amino-acid 5-glutamyltransferase, EC 2.3.2.2
   L-3-Cyanoalanine + L-glutamate + H+ <-> gamma-Glutamyl-beta-cyanoalanine + H2O  (cytoplasm)
   Genes: HMPREF1436_RS06155

2. (5-Glutamyl)-peptide:amino-acid 5-glutamyltransferase, EC 2.3.2.2
   L-3-Cyanoalanine + L-glutamate + 2 H+ -> gamma-Glutamyl-3-aminopropiononitrile + CO2 + H2O  (cytoplasm)
   Genes: HMPREF1436_RS06155

3. Alanyl Aminopeptidase (Cys-Gly), EC 3.4.11.1, 3.4.11.2, 3.4.11.23, 3.4.13.-, 3.4.13.18
   L-cysteinylglycine + H2O -> L-cysteine + Glycine  (cytoplasm)
   Genes: HMPREF1436_RS07880 or WP_001979783.1 or HMPREF1436_RS06495

4. Gamma-Glutamylcysteine Synthetase, EC 6.3.2.2
   ATP + L-cysteine + L-glutamate -> ADP + gamma-L-Glutamyl-L-cysteine + H+ + phosphate  (cytoplasm)

5. Glutathione Synthetase, EC 6.3.2.3
   ATP + gamma-L-Glutamyl-L-cysteine + Glycine -> ADP + Reduced glutathione + H+ + phosphate  (cytoplasm)

6. Glutathione:poly(4-glutamyl-cysteinyl)glycine 4-glutamylcysteinyltransferase
   (gamma-Glutamylcysteine)n-glycine + Reduced glutathione <-> [Glu(-Cys)]n+1-Gly + Glycine  (cytoplasm)
   Genes: WP_001254483.1

7. Gamma-glutamyltransferase, EC 2.3.2.2
   L-cysteinylglycine + L-glutamate -> Reduced glutathione + H2O  (cytoplasm)
   Genes: HMPREF1436_RS06155

8. trypanothione:hydroperoxide oxidoreductase
   N1,N8-Bis(glutathionyl)spermidine + Hydroperoxide <-> H2O + ROH + Trypanothione disulfide  (cytoplasm)
   Genes: WP_000412940.1

Subsystem: Glutathione metabolism